# Cardiolipin Biosynthesis CL(18:1(11Z)/16:1(9Z)/18:1(11Z)/16:1(9Z)) (SMP0069916, PW070930)

Organism: Mus musculus
Category: Metabolite Pathway / Metabolic
Propagated by homology from SMP0028458

## Summary
Cardiolipin (CL) is an important component of the inner mitochondrial membrane where it constitutes about 20% of the total lipid composition. It is essential for the optimal function of numerous enzymes that are involved in mitochondrial energy metabolism (Wikipedia). Cardiolipin biosynthesis occurs mainly in the mitochondria, but there also exists an alternative synthesis route for CDP-diacylglycerol that takes place in the endoplasmic reticulum. This second route may supplement this pathway. All membrane-localized enzymes are coloured dark green in the image. First, dihydroxyacetone phosphate (or glycerone phosphate) from glycolysis is used by the cytosolic enzyme glycerol-3-phosphate dehydrogenase [NAD(+)] to synthesize sn-glycerol 3-phosphate. Second, the mitochondrial outer membrane enzyme glycerol-3-phosphate acyltransferase esterifies an acyl-group to the sn-1 position of sn-glycerol 3-phosphate to form 1-acyl-sn-glycerol 3-phosphate (lysophosphatidic acid or LPA). Third, the enzyme 1-acyl-sn-glycerol-3-phosphate acyltransferase converts LPA into phosphatidic acid (PA or 1,2-diacyl-sn-glycerol 3-phosphate) by esterifying an acyl-group to the sn-2 position of the glycerol backbone. PA is then transferred to the inner mitochondrial membrane to continue cardiolipin synthesis. Fourth, magnesium-dependent phosphatidate cytidylyltransferase catalyzes the conversion of PA into CDP-diacylglycerol. Fifth, CDP-diacylglycerol--glycerol-3-phosphate 3-phosphatidyltransferase synthesizes phosphatidylglycerophosphate (PGP). Sixth, phosphatidylglycerophosphatase and protein-tyrosine phosphatase dephosphorylates PGP to form phosphatidylglycerol (PG). Last, cardiolipin synthase catalyzes the synthesis of cardiolipin by transferring a phosphatidyl group from a second CDP-diacylglycerol to PG. It requires a divalent metal cation cofactor.

## Reactions
1. NADH + Dihydroxyacetone phosphate + Hydrogen Ion => NAD + Glycerol 3-phosphate; enzyme: Glycerol-3-phosphate dehydrogenase [NAD(+)], cytoplasmic (Gpd1)
2. Glycerol 3-phosphate + cis-Vaccenoyl-CoA => Coenzyme A + LPA(18:1(11Z)/0:0); enzyme: Glycerol-3-phosphate acyltransferase 1, mitochondrial (Gpam)
3. Palmitoleyl-CoA + LPA(18:1(11Z)/0:0) => Coenzyme A + PA(18:1(11Z)/16:1(9Z)); enzyme: 1-acyl-sn-glycerol-3-phosphate acyltransferase epsilon (Agpat5)
4. Transport: PA(18:1(11Z)/16:1(9Z)) [Mitochondrial Outer Membrane] => PA(18:1(11Z)/16:1(9Z)) [Mitochondrial Inner Membrane]
5. Cytidine triphosphate + PA(18:1(11Z)/16:1(9Z)) => CDP-DG(18:1(11Z)/16:1(9Z)) + Pyrophosphate; enzyme: Phosphatidate cytidylyltransferase 2 (Cds2); EC 2.7.7.41
6. CDP-DG(18:1(11Z)/16:1(9Z)) + Glycerol 3-phosphate => Cytidine monophosphate + PGP(18:1(11Z)/16:1(9Z)); enzyme: CDP-diacylglycerol--glycerol-3-phosphate 3-phosphatidyltransferase, mitochondrial (Pgs1); EC 2.7.8.5
7. Water + PGP(18:1(11Z)/16:1(9Z)) => PG(18:1(11Z)/16:1(9Z)) + Phosphate; enzyme: Phosphatidylglycerophosphatase and protein-tyrosine phosphatase 1 (Ptpmt1)
8. PG(18:1(11Z)/16:1(9Z)) + CDP-DG(18:1(11Z)/16:1(9Z)) => Cytidine monophosphate + CL(18:1(11Z)/16:1(9Z)/18:1(11Z)/16:1(9Z)); enzyme: Cardiolipin synthase (CMP-forming) (Crls1)

## Linked pathways
Glycolysis via Dihydroxyacetone phosphate

## Proteins
Glycerol-3-phosphate acyltransferase 1, mitochondrial (Gpam, Q61586); Phosphatidylglycerophosphatase and protein-tyrosine phosphatase 1 (Ptpmt1, Q66GT5); CDP-diacylglycerol--glycerol-3-phosphate 3-phosphatidyltransferase, mitochondrial (Pgs1, Q8BHF7); Phosphatidate cytidylyltransferase 2 (Cds2, Q99L43); 1-acyl-sn-glycerol-3-phosphate acyltransferase epsilon (Agpat5, Q9D1E8); Cardiolipin synthase (CMP-forming) (Crls1, Q80ZM8); Glycerol-3-phosphate dehydrogenase [NAD(+)], cytoplasmic (Gpd1, P13707)

## Metabolites
CDP-DG(18:1(11Z)/16:1(9Z)); CL(18:1(11Z)/16:1(9Z)/18:1(11Z)/16:1(9Z)); Coenzyme A; Cytidine monophosphate; Cytidine triphosphate; Dihydroxyacetone phosphate; Glycerol 3-phosphate; Hydrogen Ion; LPA(18:1(11Z)/0:0); NAD; NADH; PA(18:1(11Z)/16:1(9Z)); PG(18:1(11Z)/16:1(9Z)); PGP(18:1(11Z)/16:1(9Z)); Palmitoleyl-CoA; Phosphate; Pyrophosphate; Water; cis-Vaccenoyl-CoA

## References
PMID 22409430